Valine, leucine and isoleucine degradation in Campylobacter coli
Subsystem of 195.3313 (emmamglass/Bacterial_Pathogens_GENRE_Database), a genome-scale metabolic model of Campylobacter coli. It holds 9 reactions and 2 genes.
The model file names no subsystems; reactions are grouped by the subsystem or pathway that their identifiers have in BiGG, VMH, KEGG or MetaCyc, so a group may be only a fragment of its pathway.
Identifiers like ccc:G157_07400 are KEGG genes, often of other species, which seem to stand in for this genome's matching genes.

1. Valine Transaminase (rxn38055_c), EC 2.6.1.42, 2.6.1.6
   L-Valine + 2-Oxoglutarate <-> L-Glutamate + 3-Methyl-2-oxobutanoate  (cytosol)
   Genes: ccc:G157_07400

2. Isoleucine Transaminase (rxn38053_c), EC 2.6.1.42
   L-Isoleucine + 2-Oxoglutarate <-> L-Glutamate + 3MOP  (cytosol)
   Genes: ccc:G157_07400

3. BRANCHED-CHAINAMINOTRANSFERLEU-RXN (rxn38054_c), EC 2.6.1.42, 2.6.1.6, 2.6.1.67
   L-Leucine + 2-Oxoglutarate <-> L-Glutamate + 4MOP  (cytosol)
   Genes: ccc:G157_07400

4. 3-methyl-2-oxobutanoate dehydrogenase, 4-Methyl-2-oxopentanoate transforming (rxn35554_c), EC 1.2.4.4
   TPP + 4MOP + H+ <-> 3-Methyl-1-hydroxybutyl-TPP + CO2  (cytosol)
   Genes: sta:STHERM_c19760

5. rxn07433 (rxn07433_c), EC 1.2.4.4
   Lipoamide + 3-Methyl-1-hydroxybutyl-TPP <-> S-(3-Methylbutanoyl)-dihydrolipoamide-E + TPP + H+  (cytosol)
   Genes: sta:STHERM_c19760

6. rxn07435 (rxn07435_c), EC 1.2.4.4
   Lipoamide + 2-Methyl-1-hydroxybutyl-TPP <-> S-(2-Methylbutanoyl)-dihydrolipoamide-E + TPP + H+  (cytosol)
   Genes: sta:STHERM_c19760

7. 3-methyl-2-oxobutanoate dehydrogenase, 3-Methyl-2-oxopentanoate transforming (rxn35553_c), EC 1.2.4.4
   3MOP + TPP + H+ <-> CO2 + 2-Methyl-1-hydroxybutyl-TPP  (cytosol)
   Genes: sta:STHERM_c19760

8. 3-methyl-2-oxobutanoate dehydrogenase, 2-Methyl-1-hydroxypropyl-ThPP transforming (rxn35551_c), EC 1.2.4.4
   2-Methyl-1-hydroxypropyl-TPP + Lipoamide <-> TPP + S-(2-Methylpropionyl)-dihydrolipoamide  (cytosol)
   Genes: sta:STHERM_c19760

9. 3-methyl-2-oxobutanoate dehydrogenase (rxn35549_c), EC 1.2.4.4
   TPP + H+ + 3-Methyl-2-oxobutanoate <-> CO2 + 2-Methyl-1-hydroxypropyl-TPP  (cytosol)
   Genes: sta:STHERM_c19760

Genes: sta:STHERM_c19760, ccc:G157_07400